One subsystem of 1659.4 (emmamglass/Bacterial_Pathogens_GENRE_Database), a genome-scale metabolic model of Actinomyces israelii: 10 reactions and 3 genes.
The model file names no subsystems; reactions are grouped by the subsystem or pathway that their identifiers have in BiGG, VMH, KEGG or MetaCyc, so a group may be only a fragment of its pathway.
Identifiers like dia:Dtpsy_1592 are KEGG genes, often of other species, which seem to stand in for this genome's matching genes.

- 1,3,4,6-Tetrachloro-1,4-cyclohexadiene + H2O ⇌ H+ + Cl- + 2,4,5-Trichloro-2,5-cyclohexadiene-1-ol in the cytosol. 1,3,4,6-Tetrachloro-1,4-cyclohexadiene chlorohydrolase (EC 3.8.1.5), encoded by dia:Dtpsy_1592.
- 2,4,5-Trichloro-2,5-cyclohexadiene-1-ol + H2O ⇌ Cl- + 2,5-Dichloro-2,5-cyclohexadiene-1,4-diol + H+ in the cytosol. LINB2-RXN (EC 3.8.1.5), encoded by dia:Dtpsy_1592.
- beta-BHC + H2O ⇌ beta-2,3,4,5,6-Pentachlorocyclohexanol + H+ + Cl- in the cytosol. beta-hexachlorocyclohexane halidohydrolase (EC 3.8.1.5), encoded by dia:Dtpsy_1592.
- H2O + beta-2,3,4,5,6-Pentachlorocyclohexanol ⇌ beta-2,3,5,6-Tetrachloro-1,4-cyclohexanediol + H+ + Cl- in the cytosol. beta-2,3,4,5,6-Pentachlorocyclohexanol halidohydrolase (EC 3.8.1.5), encoded by dia:Dtpsy_1592.
- Chloroacetic acid + H2O ⇌ H+ + Cl- + Glycolate in the cytosol. Chloroacetic acid halidohydrolase (EC 3.8.1.2, 3.8.1.3), encoded by air:NCTC12972_00813.
- trans-4-Carboxymethylenebut-2-en-4-olide + H2O ⇌ Maleylacetate + H+ in the cytosol. 4-carboxymethylenebut-2-en-4-olide lactonohydrolase (EC 3.1.1.45), encoded by bop:AXW83_24190.
- 4-Carboxymethylenebut-2-en-4-olide + H2O ⇌ H+ + Maleylacetate in the cytosol. 4-Carboxymethylenebut-2-en-4-olide lactonohydrolase (EC 3.1.1.45), encoded by bop:AXW83_24190.
- 2,5-Dichloro-carboxymethylenebut-2-en-4-olide + H2O → 2,5-Dichloro-4-oxohex-2-enedioate + H+ in the cytosol. 4-carboxymethylenebut-2-en-4-olide lactonohydrolase (EC 3.1.1.45), encoded by bop:AXW83_24190.
- 2,3,5-Trichlorodienelactone + H2O → 2,3,5-Trichloromaleylacetate + H+ in the cytosol. 2,3,5-trichlorodienelactone lactonohydrolase (EC 3.1.1.45), encoded by bop:AXW83_24190.
- Protoanemonin + H2O ⇌ cis-Acetylacrylate + H+ in the cytosol. Protoanemonin lactonohydrolase (EC 3.1.1.45), encoded by bop:AXW83_24190.

Subsystem: Chlorocyclohexane and chlorobenzene degradation